A KEGG organism pathway
Organism: Fibrobacter succinogenes (Prokaryotes > Bacteria > Fibrobacterota > Fibrobacter)
Projected from a reference pathway through KEGG orthologs, so not all of it need apply to this organism.
Only part of this genome's gene assignments is listed here. (part 1 of 2)

[Reaction sequence 1]
1. Pyruvate <=> (S)-2-Acetolactate. (S)-2-Acetolactate + CO2 <=> 2 Pyruvate (R00226, EC 2.2.1.6). Catalysed by acetolactate synthase I/II/III large subunit: ilvB (FSU_3284); acetolactate synthase I/III small subunit: ilvN (FSU_3283).
2. (S)-2-Acetolactate <=> 3-Hydroxy-3-methyl-2-oxobutanoic acid (R05071, EC 1.1.1.86). Catalysed by ketol-acid reductoisomerase: ilvC (FSU_0727).
3. 3-Hydroxy-3-methyl-2-oxobutanoic acid <=> (R)-2,3-Dihydroxy-3-methylbutanoate. (R)-2,3-Dihydroxy-3-methylbutanoate + NADP+ <=> 3-Hydroxy-3-methyl-2-oxobutanoic acid + NADPH + H+ (R04440, EC 1.1.1.86). Catalysed by ketol-acid reductoisomerase: ilvC.
Alternative to steps 2-3: (S)-2-Acetolactate => (R)-2,3-Dihydroxy-3-methylbutanoate. (R)-2,3-Dihydroxy-3-methylbutanoate + NADP+ <=> (S)-2-Acetolactate + NADPH + H+ (R04439, EC 1.1.1.86). Catalysed by ketol-acid reductoisomerase: ilvC.
4. (R)-2,3-Dihydroxy-3-methylbutanoate <=> 3-Methyl-2-oxobutanoic acid. (R)-2,3-Dihydroxy-3-methylbutanoate <=> 3-Methyl-2-oxobutanoic acid + H2O (R04441, EC 4.2.1.9). Catalysed by dihydroxy-acid dehydratase: ilvD (FSU_0787).
5. 3-Methyl-2-oxobutanoic acid <=> L-Valine. L-Valine + 2-Oxoglutarate <=> 3-Methyl-2-oxobutanoic acid + L-Glutamate (R01214, EC 2.6.1.42). Catalysed by branched-chain amino acid aminotransferase: ilvE (FSU_1080).
6. New starting compound: 2-Oxobutanoate <=> (S)-2-Aceto-2-hydroxybutanoate. Pyruvate + 2-Oxobutanoate <=> (S)-2-Aceto-2-hydroxybutanoate + CO2 (R08648, EC 2.2.1.6). Catalysed by acetolactate synthase I/II/III large subunit: ilvB; acetolactate synthase I/III small subunit: ilvN.
7. (S)-2-Aceto-2-hydroxybutanoate <=> (R)-3-Hydroxy-3-methyl-2-oxopentanoate (R05069, EC 1.1.1.86). Catalysed by ketol-acid reductoisomerase: ilvC.
8. (R)-3-Hydroxy-3-methyl-2-oxopentanoate <=> (R)-2,3-Dihydroxy-3-methylpentanoate. (R)-2,3-Dihydroxy-3-methylpentanoate + NADP+ <=> (R)-3-Hydroxy-3-methyl-2-oxopentanoate + NADPH + H+ (R05068, EC 1.1.1.86). Catalysed by ketol-acid reductoisomerase: ilvC.
9. (R)-2,3-Dihydroxy-3-methylpentanoate <=> (S)-3-Methyl-2-oxopentanoic acid. (R)-2,3-Dihydroxy-3-methylpentanoate <=> (S)-3-Methyl-2-oxopentanoic acid + H2O (R05070, EC 4.2.1.9). Catalysed by dihydroxy-acid dehydratase: ilvD.
10. (S)-3-Methyl-2-oxopentanoic acid <=> L-Isoleucine. L-Isoleucine + 2-Oxoglutarate <=> (S)-3-Methyl-2-oxopentanoic acid + L-Glutamate (R02199, EC 2.6.1.42). Catalysed by branched-chain amino acid aminotransferase: ilvE.

[Reaction sequence 2]
1. 5-Phospho-alpha-D-ribose 1-diphosphate <=> 1-(5-Phospho-D-ribosyl)-ATP. 1-(5-Phospho-D-ribosyl)-ATP + Diphosphate <=> ATP + 5-Phospho-alpha-D-ribose 1-diphosphate (R01071, EC 2.4.2.17). Catalysed by ATP phosphoribosyltransferase: hisG (FSU_1602).
2. 1-(5-Phospho-D-ribosyl)-ATP <=> Phosphoribosyl-AMP. 1-(5-Phospho-D-ribosyl)-ATP + H2O <=> Phosphoribosyl-AMP + Diphosphate (R04035, EC 3.6.1.31). Catalysed by phosphoribosyl-ATP pyrophosphohydrolase: hisE (FSU_1601).
3. Phosphoribosyl-AMP <=> 5-(5-Phospho-D-ribosylaminoformimino)-1-(5-phosphoribosyl)-imidazole-4-carboxamide. Phosphoribosyl-AMP + H2O <=> 5-(5-Phospho-D-ribosylaminoformimino)-1-(5-phosphoribosyl)-imidazole-4-carboxamide (R04037, EC 3.5.4.19). Catalysed by phosphoribosyl-AMP cyclohydrolase: hisI (FSU_0317).
4. 5-(5-Phospho-D-ribosylaminoformimino)-1-(5-phosphoribosyl)-imidazole-4-carboxamide <=> N-(5'-Phospho-D-1'-ribulosylformimino)-5-amino-1-(5''-phospho-D-ribosyl)-4-imidazolecarboxamide (R04640, EC 5.3.1.16). Catalysed by phosphoribosylformimino-5-aminoimidazole carboxamide ribotide isomerase: hisA (FSU_2783).
5. N-(5'-Phospho-D-1'-ribulosylformimino)-5-amino-1-(5''-phospho-D-ribosyl)-4-imidazolecarboxamide <=> D-erythro-1-(Imidazol-4-yl)glycerol 3-phosphate. N-(5'-Phospho-D-1'-ribulosylformimino)-5-amino-1-(5''-phospho-D-ribosyl)-4-imidazolecarboxamide + L-Glutamine <=> D-erythro-1-(Imidazol-4-yl)glycerol 3-phosphate + 1-(5'-Phosphoribosyl)-5-amino-4-imidazolecarboxamide + L-Glutamate (R04558, EC 4.3.2.10). Catalysed by imidazole glycerol-phosphate synthase subunit HisF: hisF (FSU_2822); imidazole glycerol-phosphate synthase subunit HisH: hisH (FSU_1063).
6. D-erythro-1-(Imidazol-4-yl)glycerol 3-phosphate <=> 3-(Imidazol-4-yl)-2-oxopropyl phosphate. D-erythro-1-(Imidazol-4-yl)glycerol 3-phosphate <=> 3-(Imidazol-4-yl)-2-oxopropyl phosphate + H2O (R03457, EC 4.2.1.19). Catalysed by imidazoleglycerol-phosphate dehydratase: hisB (FSU_3097).
7. 3-(Imidazol-4-yl)-2-oxopropyl phosphate <=> L-Histidinol phosphate. L-Histidinol phosphate + 2-Oxoglutarate <=> 3-(Imidazol-4-yl)-2-oxopropyl phosphate + L-Glutamate (R03243, EC 2.6.1.9). Catalysed by histidinol-phosphate aminotransferase: hisC_1 (FSU_2826), hisC_2 (FSU_3134).
8. L-Histidinol phosphate <=> L-Histidinol. L-Histidinol phosphate + H2O <=> L-Histidinol + Orthophosphate (R03013, EC 3.1.3.15). Catalysed by histidinol-phosphatase: FSU_2827.
9. L-Histidinol <=> L-Histidinal. L-Histidinol + NAD+ <=> L-Histidinal + NADH + H+ (R03012, EC 1.1.1.23). Catalysed by histidinol dehydrogenase: hisD (FSU_0009).
10. L-Histidinal <=> L-Histidine. L-Histidinal + H2O + NAD+ <=> L-Histidine + NADH + H+ (R01163, EC 1.1.1.23). Catalysed by histidinol dehydrogenase: hisD.

[Reaction sequence 3]
1. L-Aspartate <=> 4-Phospho-L-aspartate. ATP + L-Aspartate <=> ADP + 4-Phospho-L-aspartate (R00480, EC 2.7.2.4). Catalysed by aspartate kinase: FSU_1840.
2. 4-Phospho-L-aspartate <=> L-Aspartate 4-semialdehyde. L-Aspartate 4-semialdehyde + Orthophosphate + NADP+ <=> 4-Phospho-L-aspartate + NADPH + H+ (R02291, EC 1.2.1.11). Catalysed by aspartate-semialdehyde dehydrogenase: asd (FSU_0229).
3. L-Aspartate 4-semialdehyde <=> (2S,4S)-4-Hydroxy-2,3,4,5-tetrahydrodipicolinate. L-Aspartate 4-semialdehyde + Pyruvate <=> (2S,4S)-4-Hydroxy-2,3,4,5-tetrahydrodipicolinate + H2O (R10147, EC 4.3.3.7). Catalysed by 4-hydroxy-tetrahydrodipicolinate synthase: dapA (FSU_0775).
4. (2S,4S)-4-Hydroxy-2,3,4,5-tetrahydrodipicolinate <=> 2,3,4,5-Tetrahydrodipicolinate. 2,3,4,5-Tetrahydrodipicolinate + NAD+ + H2O <=> (2S,4S)-4-Hydroxy-2,3,4,5-tetrahydrodipicolinate + NADH + H+ (R04198, EC 1.17.1.8). Catalysed by 4-hydroxy-tetrahydrodipicolinate reductase: dapB (FSU_0251). Alternatively: 2,3,4,5-Tetrahydrodipicolinate + NADP+ + H2O <=> (2S,4S)-4-Hydroxy-2,3,4,5-tetrahydrodipicolinate + NADPH + H+ (R04199, EC 1.17.1.8). Catalysed by 4-hydroxy-tetrahydrodipicolinate reductase: dapB.
5. 2,3,4,5-Tetrahydrodipicolinate <=> LL-2,6-Diaminoheptanedioate. LL-2,6-Diaminoheptanedioate + 2-Oxoglutarate <=> 2,3,4,5-Tetrahydrodipicolinate + L-Glutamate + H2O (R07613, EC 2.6.1.83). Catalysed by LL-diaminopimelate aminotransferase: FSU_2316.
6. LL-2,6-Diaminoheptanedioate <=> meso-2,6-Diaminoheptanedioate (R02735, EC 5.1.1.7). Catalysed by diaminopimelate epimerase: dapF (FSU_2315).
7. meso-2,6-Diaminoheptanedioate <=> L-Lysine. meso-2,6-Diaminoheptanedioate <=> L-Lysine + CO2 (R00451, EC 4.1.1.20). Catalysed by diaminopimelate decarboxylase: lysA (FSU_2019).

[Reaction sequence 4]
1. L-Aspartate <=> 4-Phospho-L-aspartate. Reaction R00480 (FSU_1840), as in step 1 of reaction sequence 3.
2. 4-Phospho-L-aspartate <=> L-Aspartate 4-semialdehyde. Reaction R02291 (asd), as in step 2 of reaction sequence 3.
3. L-Aspartate 4-semialdehyde <=> L-Homoserine. L-Homoserine + NAD+ <=> L-Aspartate 4-semialdehyde + NADH + H+ (R01773, EC 1.1.1.3). Catalysed by homoserine dehydrogenase: hom (FSU_2798). Alternatively: L-Homoserine + NADP+ <=> L-Aspartate 4-semialdehyde + NADPH + H+ (R01775, EC 1.1.1.3). Catalysed by homoserine dehydrogenase: hom.
4. L-Homoserine <=> O-Phospho-L-homoserine. ATP + L-Homoserine <=> ADP + O-Phospho-L-homoserine (R01771, EC 2.7.1.39). Catalysed by phosphoserine / homoserine phosphotransferase: thrH (FSU_2899).
5. O-Phospho-L-homoserine <=> L-Threonine. O-Phospho-L-homoserine + H2O <=> L-Threonine + Orthophosphate (R01466, EC 4.2.3.1). Catalysed by threonine synthase: thrC (FSU_1158).

[Reaction sequence 5]
1. L-Valine <=> 3-Methyl-2-oxobutanoic acid. Reaction R01214 (ilvE), as in step 5 of reaction sequence 1.
2. 3-Methyl-2-oxobutanoic acid <=> 2-Dehydropantoate. 5,10-Methylenetetrahydrofolate + 3-Methyl-2-oxobutanoic acid + H2O <=> Tetrahydrofolate + 2-Dehydropantoate (R01226, EC 2.1.2.11). Catalysed by 3-methyl-2-oxobutanoate hydroxymethyltransferase: panB (FSU_2718).
3. 2-Dehydropantoate <=> (R)-Pantoate. (R)-Pantoate + NADP+ <=> 2-Dehydropantoate + NADPH + H+ (R02472, EC 1.1.1.169). Catalysed by 2-dehydropantoate 2-reductase: panE (FSU_1368).
4. New starting compound: L-Aspartate <=> beta-Alanine. L-Aspartate <=> beta-Alanine + CO2 (R00489, EC 4.1.1.11). Catalysed by aspartate 1-decarboxylase: panD (FSU_0873).
5. (R)-Pantoate + beta-Alanine <=> Pantothenate. ATP + (R)-Pantoate + beta-Alanine <=> AMP + Diphosphate + Pantothenate (R02473, EC 6.3.2.1). Catalysed by pantoate--beta-alanine ligase: panC (FSU_2994).

[Reaction sequence 6]
1. 3-Methyl-2-oxobutanoic acid + Acetyl-CoA <=> alpha-Isopropylmalate. alpha-Isopropylmalate + CoA <=> Acetyl-CoA + 3-Methyl-2-oxobutanoic acid + H2O (R01213, EC 2.3.3.13). Catalysed by 2-isopropylmalate synthase: FSU_0008, leuA (FSU_2908).
2. alpha-Isopropylmalate <=> (2R,3S)-3-Isopropylmalate. alpha-Isopropylmalate <=> 2-Isopropylmaleate + H2O (R03968, EC 4.2.1.33). Catalysed by 3-isopropylmalate/(R)-2-methylmalate dehydratase large subunit: leuC (FSU_0466); 3-isopropylmalate/(R)-2-methylmalate dehydratase small subunit: leuD (FSU_0467). Then: (2R,3S)-3-Isopropylmalate <=> 2-Isopropylmaleate + H2O (R04001, EC 4.2.1.33). Catalysed by 3-isopropylmalate/(R)-2-methylmalate dehydratase large subunit: leuC; 3-isopropylmalate/(R)-2-methylmalate dehydratase small subunit: leuD.
3. (2R,3S)-3-Isopropylmalate => 4-Methyl-2-oxopentanoate. (2R,3S)-3-Isopropylmalate + NAD+ <=> (2S)-2-Isopropyl-3-oxosuccinate + NADH + H+ (R04426, EC 1.1.1.85). Catalysed by 3-isopropylmalate dehydrogenase: leuB (FSU_3213). Then: 4-Methyl-2-oxopentanoate + CO2 <=> (2S)-2-Isopropyl-3-oxosuccinate (R01652). Non-enzymatic.

[Reaction sequence 7]
1. D-Glucose 1-phosphate <=> dTDP-glucose. dTTP + D-Glucose 1-phosphate <=> Diphosphate + dTDP-glucose (R02328, EC 2.7.7.24). Catalysed by glucose-1-phosphate thymidylyltransferase: FSU_0453, rfbA (FSU_1220).
2. dTDP-glucose <=> dTDP-4-oxo-6-deoxy-D-glucose. dTDP-glucose <=> dTDP-4-oxo-6-deoxy-D-glucose + H2O (R06513, EC 4.2.1.46). Catalysed by dTDP-glucose 4,6-dehydratase: rfbB (FSU_1219), FSU_1436.
3. dTDP-4-oxo-6-deoxy-D-glucose <=> dTDP-4-dehydro-beta-L-rhamnose (R06514, EC 5.1.3.13). Catalysed by dTDP-4-dehydrorhamnose 3,5-epimerase: rfbC (FSU_1218).
4. dTDP-4-dehydro-beta-L-rhamnose <=> dTDP-L-rhamnose. dTDP-L-rhamnose + NADP+ <=> dTDP-4-dehydro-beta-L-rhamnose + NADPH + H+ (R02777, EC 1.1.1.133). Catalysed by dTDP-4-dehydrorhamnose reductase: FSU_2491, rfbD (FSU_2869), FSU_3250.

[Reaction sequence 8]
1. L-Serine <=> O-Acetyl-L-serine. L-Serine + Acetyl-CoA <=> O-Acetyl-L-serine + CoA (R00586, EC 2.3.1.30). Catalysed by serine O-acetyltransferase: FSU_0576, cysE (FSU_0836).
2. O-Acetyl-L-serine + Hydrogen sulfide <=> L-Cysteine. O-Acetyl-L-serine + Hydrogen sulfide <=> L-Cysteine + Acetate (R00897, EC 2.5.1.47). Catalysed by cysteine synthase: cysK_1 (FSU_0912), FSU_1054, cysK_2 (FSU_1527), FSU_1538, FSU_1549, FSU_1553.

[Reaction sequence 9 (genes listed for only part of it)]
1. GTP <=> 2,5-Diamino-6-(5-phospho-D-ribosylamino)pyrimidin-4(3H)-one. GTP + 4 H2O <=> Formate + 2,5-Diamino-6-(5-phospho-D-ribosylamino)pyrimidin-4(3H)-one + 2 Orthophosphate (R00425, EC 3.5.4.25). Catalysed by 3,4-dihydroxy 2-butanone 4-phosphate synthase / GTP cyclohydrolase II: ribA (FSU_3307).
2. 2,5-Diamino-6-(5-phospho-D-ribosylamino)pyrimidin-4(3H)-one <=> 5-Amino-6-(5'-phosphoribosylamino)uracil. 2,5-Diamino-6-(5-phospho-D-ribosylamino)pyrimidin-4(3H)-one + H2O <=> 5-Amino-6-(5'-phosphoribosylamino)uracil + Ammonia (R03459, EC 3.5.4.26). Catalysed by diaminohydroxyphosphoribosylaminopyrimidine deaminase / 5-amino-6-(5-phosphoribosylamino)uracil reductase: ribD (FSU_3304).
3. 5-Amino-6-(5'-phosphoribosylamino)uracil <=> 5-Amino-6-(5'-phospho-D-ribitylamino)uracil. 5-Amino-6-(5'-phospho-D-ribitylamino)uracil + NADP+ <=> 5-Amino-6-(5'-phosphoribosylamino)uracil + NADPH + H+ (R03458, EC 1.1.1.193). Catalysed by diaminohydroxyphosphoribosylaminopyrimidine deaminase / 5-amino-6-(5-phosphoribosylamino)uracil reductase: ribD.
4. 5-Amino-6-(5'-phospho-D-ribitylamino)uracil <=> 5-Amino-6-(1-D-ribitylamino)uracil. Reaction R07280.
5. New starting compound: D-Ribulose 5-phosphate <=> L-3,4-Dihydroxybutan-2-one 4-phosphate. D-Ribulose 5-phosphate <=> L-3,4-Dihydroxybutan-2-one 4-phosphate + Formate (R07281, EC 4.1.99.12). Catalysed by 3,4-dihydroxy 2-butanone 4-phosphate synthase / GTP cyclohydrolase II: ribA.
6. 5-Amino-6-(1-D-ribitylamino)uracil + L-3,4-Dihydroxybutan-2-one 4-phosphate <=> 6,7-Dimethyl-8-(D-ribityl)lumazine. 5-Amino-6-(1-D-ribitylamino)uracil + L-3,4-Dihydroxybutan-2-one 4-phosphate <=> 6,7-Dimethyl-8-(D-ribityl)lumazine + 2 H2O + Orthophosphate (R04457, EC 2.5.1.78). Catalysed by 6,7-dimethyl-8-ribityllumazine synthase: ribH (FSU_3308).
7. 6,7-Dimethyl-8-(D-ribityl)lumazine <=> Riboflavin. 2 6,7-Dimethyl-8-(D-ribityl)lumazine <=> Riboflavin + 5-Amino-6-(1-D-ribitylamino)uracil (R00066, EC 2.5.1.9). Catalysed by riboflavin synthase: ribE (FSU_3306).
8. Riboflavin <=> FMN. ATP + Riboflavin <=> ADP + FMN (R00549, EC 2.7.1.26). Catalysed by riboflavin kinase / FMN adenylyltransferase: ribF (FSU_2846).
9. FMN <=> FAD. ATP + FMN <=> Diphosphate + FAD (R00161, EC 2.7.7.2). Catalysed by riboflavin kinase / FMN adenylyltransferase: ribF.

[Reaction sequence 10 (genes listed for only part of it)]
1. D-Glyceraldehyde 3-phosphate + Pyruvate <=> 1-Deoxy-D-xylulose 5-phosphate. Pyruvate + D-Glyceraldehyde 3-phosphate <=> 1-Deoxy-D-xylulose 5-phosphate + CO2 (R05636, EC 2.2.1.7). Catalysed by 1-deoxy-D-xylulose-5-phosphate synthase: dxs (FSU_2136), FSU_3301.
2. 1-Deoxy-D-xylulose 5-phosphate <=> 2-C-Methyl-D-erythritol 4-phosphate. 2-C-Methyl-D-erythritol 4-phosphate + NADP+ <=> 1-Deoxy-D-xylulose 5-phosphate + NADPH + H+ (R05688, EC 1.1.1.267). Catalysed by 1-deoxy-D-xylulose-5-phosphate reductoisomerase: dxr (FSU_2359).
3. 2-C-Methyl-D-erythritol 4-phosphate <=> 4-(Cytidine 5'-diphospho)-2-C-methyl-D-erythritol. 2-C-Methyl-D-erythritol 4-phosphate + CTP <=> 4-(Cytidine 5'-diphospho)-2-C-methyl-D-erythritol + Diphosphate (R05633, EC 2.7.7.60). Catalysed by 2-C-methyl-D-erythritol 4-phosphate cytidylyltransferase: ispD (FSU_0691), FSU_1426.
4. 4-(Cytidine 5'-diphospho)-2-C-methyl-D-erythritol <=> 2-Phospho-4-(cytidine 5'-diphospho)-2-C-methyl-D-erythritol. 4-(Cytidine 5'-diphospho)-2-C-methyl-D-erythritol + ATP <=> 2-Phospho-4-(cytidine 5'-diphospho)-2-C-methyl-D-erythritol + ADP (R05634, EC 2.7.1.148). Catalysed by 4-diphosphocytidyl-2-C-methyl-D-erythritol kinase: ispE (FSU_3001).
5. 2-Phospho-4-(cytidine 5'-diphospho)-2-C-methyl-D-erythritol <=> 2-C-Methyl-D-erythritol 2,4-cyclodiphosphate. 2-Phospho-4-(cytidine 5'-diphospho)-2-C-methyl-D-erythritol <=> 2-C-Methyl-D-erythritol 2,4-cyclodiphosphate + CMP (R05637, EC 4.6.1.12). Catalysed by 2-C-methyl-D-erythritol 2,4-cyclodiphosphate synthase: ispF (FSU_2677).
6. 2-C-Methyl-D-erythritol 2,4-cyclodiphosphate <=> 1-Hydroxy-2-methyl-2-butenyl 4-diphosphate. 2-C-Methyl-D-erythritol 2,4-cyclodiphosphate + 2 Reduced ferredoxin <=> 1-Hydroxy-2-methyl-2-butenyl 4-diphosphate + H2O + 2 Oxidized ferredoxin (R08689, EC 1.17.7.1). Catalysed by (E)-4-hydroxy-3-methylbut-2-enyl-diphosphate synthase: ispG (FSU_2949). Alternatively: 1-Hydroxy-2-methyl-2-butenyl 4-diphosphate + H2O + Oxidized flavodoxin <=> 2-C-Methyl-D-erythritol 2,4-cyclodiphosphate + Reduced flavodoxin (R10859, EC 1.17.7.3). Catalysed by (E)-4-hydroxy-3-methylbut-2-enyl-diphosphate synthase: ispG.
7. 1-Hydroxy-2-methyl-2-butenyl 4-diphosphate <=> Isopentenyl diphosphate. 1-Hydroxy-2-methyl-2-butenyl 4-diphosphate + 2 Reduced ferredoxin + 2 H+ <=> Isopentenyl diphosphate + 2 Oxidized ferredoxin + H2O (R05884, EC 1.17.7.4). Catalysed by 4-hydroxy-3-methylbut-2-en-1-yl diphosphate reductase: ispH (FSU_2459).
8. Isopentenyl diphosphate <=> Dimethylallyl diphosphate. Reaction R01123.

[Reaction sequence 11 (genes listed for only part of it)]
1. L-Glutamyl-tRNA(Glu) <=> (S)-4-Amino-5-oxopentanoate. L-Glutamyl-tRNA(Glu) + NADPH + H+ <=> (S)-4-Amino-5-oxopentanoate + tRNA(Glu) + NADP+ (R04109, EC 1.2.1.70). Catalysed by glutamyl-tRNA reductase: hemA (FSU_0304).
2. (S)-4-Amino-5-oxopentanoate <=> 5-Aminolevulinate. 5-Aminolevulinate <=> (S)-4-Amino-5-oxopentanoate (R02272, EC 5.4.3.8). Catalysed by glutamate-1-semialdehyde 2,1-aminomutase: hemL (FSU_0297).
3. 5-Aminolevulinate <=> Porphobilinogen. 2 5-Aminolevulinate <=> Porphobilinogen + 2 H2O (R00036, EC 4.2.1.24). Catalysed by porphobilinogen synthase: hemB (FSU_0299).
4. Porphobilinogen <=> Hydroxymethylbilane. 4 Porphobilinogen + H2O <=> Hydroxymethylbilane + 4 Ammonia (R00084, EC 2.5.1.61). Catalysed by hydroxymethylbilane synthase: hemC (FSU_0303).
5. Hydroxymethylbilane <=> Uroporphyrinogen III. Hydroxymethylbilane <=> Uroporphyrinogen III + H2O (R03165, EC 4.2.1.75). Catalysed by uroporphyrinogen III methyltransferase / synthase: hemDX (FSU_0301).
6. Uroporphyrinogen III <=> Precorrin 2. 2 S-Adenosyl-L-methionine + Uroporphyrinogen III <=> 2 S-Adenosyl-L-homocysteine + Precorrin 2 (R03194, EC 2.1.1.107). Catalysed by uroporphyrinogen III methyltransferase / synthase: hemDX.
7. Precorrin 2 <=> Sirohydrochlorin. Precorrin 2 + NAD+ <=> Sirohydrochlorin + NADH + H+ (R03947, EC 1.3.1.76). Catalysed by precorrin-2 dehydrogenase: FSU_0300.
8. Sirohydrochlorin <=> Siroheme. Reaction R02864.

[Reaction sequence 12 (genes listed for only part of it)]
1. Phosphoenolpyruvate + D-Erythrose 4-phosphate <=> 2-Dehydro-3-deoxy-D-arabino-heptonate 7-phosphate. Reaction R01826.
2. 2-Dehydro-3-deoxy-D-arabino-heptonate 7-phosphate <=> 3-Dehydroquinate. 2-Dehydro-3-deoxy-D-arabino-heptonate 7-phosphate <=> 3-Dehydroquinate + Orthophosphate (R03083, EC 4.2.3.4). Catalysed by shikimate kinase / 3-dehydroquinate synthase: aroKB (FSU_2787).
3. 3-Dehydroquinate <=> 3-Dehydroshikimate. 3-Dehydroquinate <=> 3-Dehydroshikimate + H2O (R03084, EC 4.2.1.10). Catalysed by 3-dehydroquinate dehydratase I: FSU_2060.
4. 3-Dehydroshikimate <=> Shikimate. Reaction R02413.
5. Shikimate <=> Shikimate 3-phosphate. ATP + Shikimate <=> ADP + Shikimate 3-phosphate (R02412, EC 2.7.1.71). Catalysed by shikimate kinase / 3-dehydroquinate synthase: aroKB.
6. Shikimate 3-phosphate <=> 5-O-(1-Carboxyvinyl)-3-phosphoshikimate. Phosphoenolpyruvate + Shikimate 3-phosphate <=> Orthophosphate + 5-O-(1-Carboxyvinyl)-3-phosphoshikimate (R03460, EC 2.5.1.19). Catalysed by 3-phosphoshikimate 1-carboxyvinyltransferase: aroA (FSU_2109).
7. 5-O-(1-Carboxyvinyl)-3-phosphoshikimate <=> Chorismate. 5-O-(1-Carboxyvinyl)-3-phosphoshikimate <=> Chorismate + Orthophosphate (R01714, EC 4.2.3.5). Catalysed by chorismate synthase: aroC (FSU_1965).

[Reaction sequence 13 (genes listed for only part of it)]
1. Ammonia <=> L-Glutamine. ATP + L-Glutamate + Ammonia <=> ADP + Orthophosphate + L-Glutamine (R00253, EC 6.3.1.2). Catalysed by glutamine synthetase: glnN_1 (FSU_1578), glnN_2 (FSU_2318).
2. L-Glutamine <=> Carbamoyl phosphate. 2 ATP + L-Glutamine + HCO3- + H2O <=> 2 ADP + Orthophosphate + L-Glutamate + Carbamoyl phosphate (R00575, EC 6.3.5.5). Catalysed by carbamoyl-phosphate synthase large subunit: carB_1 (FSU_0201), carB_2 (FSU_1279); carbamoyl-phosphate synthase small subunit: carA (FSU_0200).
3. Carbamoyl phosphate <=> L-Citrulline. Carbamoyl phosphate + L-Ornithine <=> Orthophosphate + L-Citrulline (R01398, EC 2.1.3.3). Catalysed by ornithine carbamoyltransferase: argF (FSU_1051).
4. L-Citrulline <=> N-(L-Arginino)succinate. ATP + L-Citrulline + L-Aspartate <=> AMP + Diphosphate + N-(L-Arginino)succinate (R01954, EC 6.3.4.5). Catalysed by argininosuccinate synthase: argG (FSU_1067).
5. N-(L-Arginino)succinate <=> L-Arginine. N-(L-Arginino)succinate <=> Fumarate + L-Arginine (R01086, EC 4.3.2.1). Catalysed by argininosuccinate lyase: argH (FSU_0282).
6. L-Arginine <=> CO2 + Ammonia. Reaction R13308.

[Reaction sequence 14 (genes listed for only part of it)]
1. Chorismate <=> Anthranilate. Chorismate + Ammonia <=> Anthranilate + Pyruvate + H2O (R00985, EC 4.1.3.27). Catalysed by anthranilate synthase component I: trpE (FSU_0540); anthranilate synthase/phosphoribosyltransferase: trpD (FSU_0541). Alternatively: Chorismate + L-Glutamine <=> Anthranilate + Pyruvate + L-Glutamate (R00986, EC 4.1.3.27). Catalysed by anthranilate synthase component I: trpE; anthranilate synthase/phosphoribosyltransferase: trpD.
2. Anthranilate <=> N-(5-Phospho-D-ribosyl)anthranilate. N-(5-Phospho-D-ribosyl)anthranilate + Diphosphate <=> Anthranilate + 5-Phospho-alpha-D-ribose 1-diphosphate (R01073, EC 2.4.2.18). Catalysed by anthranilate synthase/phosphoribosyltransferase: trpD.
3. N-(5-Phospho-D-ribosyl)anthranilate <=> 1-(2-Carboxyphenylamino)-1-deoxy-D-ribulose 5-phosphate. Reaction R03509.
4. 1-(2-Carboxyphenylamino)-1-deoxy-D-ribulose 5-phosphate <=> Indoleglycerol phosphate. Reaction R03508.
5. Indoleglycerol phosphate <=> L-Tryptophan. L-Serine + Indoleglycerol phosphate <=> L-Tryptophan + D-Glyceraldehyde 3-phosphate + H2O (R02722, EC 4.2.1.20). Catalysed by tryptophan synthase alpha chain: trpA (FSU_0587); tryptophan synthase beta chain: trpB (FSU_0586); tryptophan synthase beta chain: FSU_0310.

[Reaction sequence 15]
1. Dimethylallyl diphosphate + Isopentenyl diphosphate <=> Geranyl diphosphate. Dimethylallyl diphosphate + Isopentenyl diphosphate <=> Diphosphate + Geranyl diphosphate (R01658, EC 2.5.1.1). Catalysed by geranylgeranyl diphosphate synthase, type II: crtE (FSU_2135).
2. Geranyl diphosphate + Isopentenyl diphosphate <=> trans,trans-Farnesyl diphosphate. Geranyl diphosphate + Isopentenyl diphosphate <=> Diphosphate + trans,trans-Farnesyl diphosphate (R02003, EC 2.5.1.10). Catalysed by geranylgeranyl diphosphate synthase, type II: crtE.
3. trans,trans-Farnesyl diphosphate + Isopentenyl diphosphate <=> Geranylgeranyl diphosphate. trans,trans-Farnesyl diphosphate + Isopentenyl diphosphate <=> Diphosphate + Geranylgeranyl diphosphate (R02061, EC 2.5.1.29). Catalysed by geranylgeranyl diphosphate synthase, type II: crtE.

[Reaction sequence 16 (genes listed for only part of it)]
1. D-Glucose 1-phosphate <=> ADP-glucose. ATP + D-Glucose 1-phosphate <=> Diphosphate + ADP-glucose (R00948, EC 2.7.7.27). Catalysed by glucose-1-phosphate adenylyltransferase: glgC (FSU_0133).
2. ADP-glucose <=> Amylose. ADP-glucose + Amylose <=> ADP + Amylose (R02421, EC 2.4.1.21). Catalysed by starch synthase: FSU_2595.
3. Amylose <=> Starch (R02110, EC 2.4.1.18). Catalysed by 1,4-alpha-glucan branching enzyme: FSU_0369; 1,4-alpha-glucan branching enzyme: FSU_1154.
4. Starch <=> Maltodextrin. Reaction R11261.
5. Maltodextrin <=> 1-alpha-D-[(1->4)-alpha-D-Glucosyl](n-1)-alpha-D-glucopyranoside. Reaction R01824.
6. 1-alpha-D-[(1->4)-alpha-D-Glucosyl](n-1)-alpha-D-glucopyranoside <=> alpha,alpha-Trehalose. Reaction R11256.

[Reaction sequence 17 (genes listed for only part of it)]
1. Siroheme <=> 12,18-Didecarboxysiroheme. Reaction R12000.
2. 12,18-Didecarboxysiroheme <=> Fe-coproporphyrin III (R12001). Catalysed by Fe-coproporphyrin III synthase: FSU_0306.
3. Fe-coproporphyrin III <=> Heme. Fe-coproporphyrin III + 2 S-Adenosyl-L-methionine <=> Heme + 2 CO2 + 2 5'-Deoxyadenosine + 2 L-Methionine (R12002, EC 1.3.98.6). Catalysed by AdoMet-dependent heme synthase: FSU_0293.

[Further reactions]
trans,trans-Farnesyl diphosphate <=> Presqualene diphosphate. 2 trans,trans-Farnesyl diphosphate <=> Diphosphate + Presqualene diphosphate (R00702, EC 2.5.1.21). Catalysed by farnesyl-diphosphate farnesyltransferase: FSU_0391.
Presqualene diphosphate <=> Squalene. Presqualene diphosphate + NADPH + H+ <=> Diphosphate + Squalene + NADP+ (R02872, EC 2.5.1.21). Catalysed by farnesyl-diphosphate farnesyltransferase: FSU_0391.
trans-Anhydromevalonate 5-phosphate <=> Isopentenyl phosphate. trans-Anhydromevalonate 5-phosphate <=> Isopentenyl phosphate + CO2 (R12895, EC 4.1.1.126). Catalysed by flavin prenyltransferase: ubiX (FSU_2417).
L-Glutamate <=> L-Glutamyl-tRNA(Glu). tRNA(Glu) + L-Glutamate + ATP <=> L-Glutamyl-tRNA(Glu) + Diphosphate + AMP (R05578, EC 6.1.1.17). Catalysed by glutamyl-tRNA synthetase: gltX (FSU_1175).
2-Phosphoglycolate <=> Glycolate. 2-Phosphoglycolate + H2O <=> Glycolate + Orthophosphate (R01334, EC 3.1.3.18). Catalysed by phosphoglycolate phosphatase: FSU_0860.
Glycine <=> L-Serine. 5,10-Methylenetetrahydrofolate + Glycine + H2O <=> Tetrahydrofolate + L-Serine (R00945, EC 2.1.2.1). Catalysed by glycine hydroxymethyltransferase: glyA (FSU_3049).
Demethylmenaquinol <=> Menaquinol. Demethylmenaquinol + S-Adenosyl-L-methionine <=> Menaquinol + S-Adenosyl-L-homocysteine (R09736, EC 2.1.1.163). Catalysed by demethylmenaquinone methyltransferase / 2-methoxy-6-polyprenyl-1,4-benzoquinol methylase: FSU_2416.
4-Hydroxybenzoate + all-trans-Polyprenyl diphosphate <=> 4-Hydroxy-3-polyprenylbenzoate. all-trans-Polyprenyl diphosphate + 4-Hydroxybenzoate <=> 4-Hydroxy-3-polyprenylbenzoate + Diphosphate (R05000, EC 2.5.1.39). Catalysed by 4-hydroxybenzoate polyprenyltransferase: FSU_2418.
4-Hydroxy-3-polyprenylbenzoate <=> 2-Polyprenylphenol. 2-Polyprenylphenol + CO2 <=> 4-Hydroxy-3-polyprenylbenzoate (R04985, EC 4.1.1.98). Catalysed by 4-hydroxy-3-polyprenylbenzoate decarboxylase: FSU_1152; flavin prenyltransferase: ubiX.
2-Methoxy-6-all-trans-polyprenyl-1,4-benzoquinol <=> 5-Methoxy-2-methyl-3-(all-trans-polyprenyl)benzene-1,4-diol. S-Adenosyl-L-methionine + 2-Methoxy-6-all-trans-polyprenyl-1,4-benzoquinol <=> S-Adenosyl-L-homocysteine + 5-Methoxy-2-methyl-3-(all-trans-polyprenyl)benzene-1,4-diol (R09737, EC 2.1.1.201). Catalysed by demethylmenaquinone methyltransferase / 2-methoxy-6-polyprenyl-1,4-benzoquinol methylase: FSU_2416.
D-Mannose 6-phosphate <=> D-Mannose 1-phosphate (R01818, EC 5.4.2.8). Catalysed by phosphomannomutase: rfbK (FSU_1843), FSU_2051.
D-Mannose 1-phosphate <=> GDP-mannose. GTP + D-Mannose 1-phosphate <=> Diphosphate + GDP-mannose (R00885, EC 2.7.7.13). Catalysed by mannose-1-phosphate guanylyltransferase: FSU_1215.
Indoleglycerol phosphate <=> Indole. Indoleglycerol phosphate <=> Indole + D-Glyceraldehyde 3-phosphate (R02340, EC 4.2.1.20). Catalysed by tryptophan synthase alpha chain: trpA; tryptophan synthase beta chain: trpB; tryptophan synthase beta chain: FSU_0310.

The pathway described above: Biosynthesis of secondary metabolites - Fibrobacter succinogenes
KEGG pathway fsc01110
Class: Pathway map
